AGORA2 Salmonella enterica subsp enterica serovar Senftenberg str SS209: O-glycan degradation
Organism: Salmonella enterica subsp enterica serovar Senftenberg str SS209
5 reactions and 4 genes.

1. GD1b synthase
   CMP-N-acetyl-beta-neuraminate(2-) + ganglioside GM1 <=> CMP + GD1b + H+  (cytosol)
   Genes: WP_000348074.1 or SS209_RS14160

2. GD2 synthase
   N-Acetyl-D-galactosaminyl-1,4-beta-N-acetylneuraminyl-2,3-alpha-D- galactosyl-1,4-beta-D-glucosylceramide + CMP-N-acetyl-beta-neuraminate(2-) <=> CMP + GD2 + H+  (cytosol)
   Genes: WP_000348074.1 or SS209_RS14160

3. GQ1 synthase
   CMP-N-acetyl-beta-neuraminate(2-) + GT1a <=> CMP + GQ1 + H+  (cytosol)
   Genes: SS209_RS14160 or WP_000348074.1

4. GT1b synthase
   CMP-N-acetyl-beta-neuraminate(2-) + N-acetylneuraminosyl-D-galactosyl-N-acetyl-D-galactosaminyl-(N-acetylneuraminosyl)-D-galactosyl-D-glucosylceramide dianion <=> CMP + GT1b + H+  (cytosol)
   Genes: WP_000348074.1 or SS209_RS14160

5. Sialidase, Cytosol (Neu2)
   GT1b + H2O => N-acetylneuraminate + GD1b  (cytosol)
   Genes: SS209_RS10275 or WP_000871542.1